SRR9220107.asm1 (Gibbons-Lab/2021_microbiome_course_data): Lipid Metabolism
Organism: an organism or community that the file does not name
8 reactions and 7 genes.
The model file names no subsystems; reactions are grouped by the subsystem or pathway that their identifiers have in BiGG, VMH, KEGG or MetaCyc, so a group may be only a fragment of its pathway.

- Dihydroxyacetone phosphate + H2O -> Dihydroxyacetone + Phosphate in the cytosol. Alkaline phosphatase, encoded by k141_226_34.
- ATP + (R)-Glycerate -> 3-Phospho-D-glycerate + ADP + H+ in the cytosol. Glycerate kinase, encoded by k141_234_1 or k141_92_26.
- Sn-Glycero-3-phosphocholine + H2O -> Choline + Glycerol 3-phosphate + H+ in the extracellular space. Glycerophosphodiester phosphodiesterase (Glycerophosphocholine), encoded by k141_152_107 or k141_99_53.
- Glycerophosphoglycerol + H2O -> Glycerol 3-phosphate + Glycerol + H+ in the extracellular space. Glycerophosphodiester phosphodiesterase (Glycerophosphoethanolamine), encoded by k141_152_107 or k141_99_53.
- Glycerophosphoserine + H2O -> Glycerol 3-phosphate + H+ + L-Serine in the extracellular space. Glycerophosphodiester phosphodiesterase (Glycerophosphoserine), encoded by k141_152_107 or k141_99_53.
- Glycerophosphoglycerol [extracellular space] + H2O [cytosol] -> Glycerol 3-phosphate [cytosol] + Glycerol [cytosol] + H+ [cytosol]. Glycerophosphodiester phosphodiesterase (Glycerophosphoglycerol), encoded by k141_152_107 or k141_99_53.
- ATP + Glycerol -> ADP + Glycerol 3-phosphate + H+ in the cytosol. Glycerol kinase (reversible), encoded by k141_5_28.
- H2O + NAD+ <-> AMP + NMN + 2 H+ in the cytosol. NAD diphosphatase, peroxisomal, encoded by k141_253_41.